Pentose phosphate pathway in Bacteroidales bacterium H5 (metagenomic species pangenome msp_0428)
Subsystem of Gut microbiome atlas model msp_0428, a genome-scale metabolic model of Bacteroidales bacterium H5 (metagenomic species pangenome msp_0428). It holds 15 reactions.
The model file names no subsystems; reactions are grouped by the subsystem or pathway that their identifiers have in BiGG, VMH, KEGG or MetaCyc, so a group may be only a fragment of its pathway.

- ATP + D-Ribose -> ADP + ribose-5-phosphate in the cytosol. ATP:D-ribose 5-phosphotransferase (EC 2.7.1.15), no gene assigned.
- ATP + ribose-5-phosphate -> AMP + PRPP in the cytosol. ATP:D-ribose-5-phosphate pyrophosphotransferase (EC 2.7.6.1), no gene assigned.
- ribose-5-phosphate <-> D-Ribulose5-phosphate in the cytosol. D-Ribose-5-phosphate ketol-isomerase (EC 5.3.1.6), no gene assigned.
- D-Ribulose5-phosphate <-> D-Xylulose5-phosphate in the cytosol. D-Ribulose-5-phosphate 3-epimerase (EC 5.1.3.1), no gene assigned.
- Ribose 1-phosphate <-> ribose-5-phosphate in the cytosol. D-Ribose 1,5-phosphomutase (EC 5.4.2.2, 5.4.2.7), no gene assigned.
- deoxyribose-5-phosphate <-> Acetaldehyde + Glyceraldehyde3-phosphate in the cytosol. 2-Deoxy-D-ribose-5-phosphate acetaldehyde-lyase (EC 4.1.2.4), no gene assigned.
- Glyceraldehyde3-phosphate + Sedoheptulose7-phosphate -> ribose-5-phosphate + D-Xylulose5-phosphate in the cytosol. Sedoheptulose-7-phosphate:D-glyceraldehyde-3-phosphate (EC 2.2.1.1), no gene assigned.
- Glyceraldehyde3-phosphate + Sedoheptulose7-phosphate <-> D-fructose-6-phosphate + D-Erythrose4-phosphate in the cytosol. Sedoheptulose-7-phosphate:D-glyceraldehyde-3-phosphate (EC 2.2.1.2), no gene assigned.
- 2-Keto-3-deoxy-6-phosphogluconate <-> Pyruvate + Glyceraldehyde3-phosphate in the cytosol. 2-dehydro-3-deoxy-D-gluconate-6-phosphate (EC 4.1.2.14), no gene assigned.
- NAD + beta-D-Glucose <-> NADH + H+ + Gluconolactone in the cytosol. beta-D-Glucose:NAD+ 1-oxoreductase (EC 1.1.1.47), no gene assigned.
- NADP + beta-D-Glucose <-> NADPH + H+ + Gluconolactone in the cytosol. beta-D-Glucose:NADP+ 1-oxoreductase (EC 1.1.1.47), no gene assigned.
- ATP + 2-keto-3-deoxygluconate -> ADP + 2-Keto-3-deoxy-6-phosphogluconate in the cytosol. ATP:2-dehydro-3-deoxy-D-gluconate 6-phosphotransferase (EC 2.7.1.45), no gene assigned.
- NADPH + H+ + 2-Dehydro-D-gluconate -> NADP + GLCN in the cytosol. D-gluconate:NADP+ oxidoreductase (EC 1.1.1.215), no gene assigned.
- ADP + deoxyribose-5-phosphate <-> ATP + Thyminose in the cytosol. Deoxyribokinase (EC 2.7.1.15), no gene assigned.
- ATP + Glycerate -> ADP + 2-Phospho-D-glycerate in the cytosol. glycerate kinase (EC 2.7.1.31), no gene assigned.